Pathway: Carbapenem biosynthesis - Palleronia sp. THAF1
KEGG pathway maru00332
Organism: Palleronia sp. THAF1 (Prokaryotes > Bacteria > Alphaproteobacteria > Palleronia)
Derived from the reference map by orthology, which does not show that the pathway is active here.
Class: Metabolism > Biosynthesis of other secondary metabolites

Reactions
L-Glutamate => L-Glutamyl 5-phosphate. ATP + L-Glutamate <=> ADP + L-Glutamyl 5-phosphate (R00239, EC 2.7.2.11). Catalysed by glutamate 5-kinase: proB (FIU81_07395).
L-Glutamyl 5-phosphate => L-Glutamate 5-semialdehyde. L-Glutamate 5-semialdehyde + Orthophosphate + NADP+ <=> L-Glutamyl 5-phosphate + NADPH + H+ (R03313, EC 1.2.1.41). Catalysed by glutamate-5-semialdehyde dehydrogenase: proA2 (FIU81_07390).
